Metabolic pathways - Spiribacter curvatus (part 4 of 6)
KEGG pathway spiu01100
Organism: Spiribacter curvatus (Prokaryotes > Bacteria > other Gammaproteobacteria > Spiribacter)
Genes are placed on KEGG's reference pathway by orthology. The organism may not use every step.

Ectoine biosynthesis, aspartate => ectoine (module M00033, partly present):
(5) N(gamma)-Acetyldiaminobutyrate <=> Ectoine. N(gamma)-Acetyldiaminobutyrate <=> H2O + Ectoine (R06979, EC 4.2.1.108). Catalysed by L-ectoine synthase: ectC (SPICUR_06915).

Pantothenate biosynthesis, valine/L-aspartate => pantothenate (module M00119, partly present):
(1) L-Valine <=> 3-Methyl-2-oxobutanoic acid. Reaction R01214 (SPICUR_00565), as in step 5 of module M00019.
(2) 3-Methyl-2-oxobutanoic acid <=> 2-Dehydropantoate. 5,10-Methylenetetrahydrofolate + 3-Methyl-2-oxobutanoic acid + H2O <=> Tetrahydrofolate + 2-Dehydropantoate (R01226, EC 2.1.2.11). Catalysed by 3-methyl-2-oxobutanoate hydroxymethyltransferase: SPICUR_02745.
(3) 2-Dehydropantoate <=> (R)-Pantoate. Reaction R02472. No gene is listed for this step.
(4) New starting compound: L-Aspartate <=> beta-Alanine. L-Aspartate <=> beta-Alanine + CO2 (R00489, EC 4.1.1.11). Catalysed by aspartate 1-decarboxylase: SPICUR_05700.
(5) (R)-Pantoate + beta-Alanine <=> Pantothenate. ATP + (R)-Pantoate + beta-Alanine <=> AMP + Diphosphate + Pantothenate (R02473, EC 6.3.2.1). Catalysed by pantoate--beta-alanine ligase: SPICUR_02750.

Molybdenum cofactor biosynthesis, GTP => molybdenum cofactor (module M00880, partly present):
(1) GTP <=> (8S)-3',8-Cyclo-7,8-dihydroguanosine 5'-triphosphate. GTP + S-Adenosyl-L-methionine + Reduced acceptor <=> (8S)-3',8-Cyclo-7,8-dihydroguanosine 5'-triphosphate + 5'-Deoxyadenosine + L-Methionine + Acceptor (R09394, EC 4.1.99.22). Catalysed by GTP 3',8-cyclase: SPICUR_00235.
(2) (8S)-3',8-Cyclo-7,8-dihydroguanosine 5'-triphosphate <=> Precursor Z. (8S)-3',8-Cyclo-7,8-dihydroguanosine 5'-triphosphate + H2O <=> Precursor Z + Diphosphate (R11372, EC 4.6.1.17). Catalysed by cyclic pyranopterin monophosphate synthase: SPICUR_04725.
(3) Precursor Z <=> Molybdopterin. Reaction R09395. No gene is listed for this step.
(4) Molybdopterin <=> Adenylated molybdopterin. ATP + Molybdopterin <=> Diphosphate + Adenylated molybdopterin (R09726, EC 2.7.7.75). Catalysed by molybdopterin adenylyltransferase: SPICUR_01820.
(5) Adenylated molybdopterin <=> Molybdoenzyme molybdenum cofactor. Adenylated molybdopterin + Molybdate <=> Molybdoenzyme molybdenum cofactor + AMP + H2O (R09735, EC 2.10.1.1). Catalysed by molybdopterin molybdotransferase: SPICUR_06420.

Adenine ribonucleotide degradation, AMP => Urate (module M00958, partly present):
(1) AMP <=> IMP. Reaction R00181. No gene is listed for this step.
(2) IMP <=> Inosine. IMP + H2O <=> Inosine + Orthophosphate (R01126, EC 3.1.3.5). Catalysed by 5'/3'-nucleotidase: SPICUR_04880.
(3) From the substrate of step 1: AMP <=> Adenosine. AMP + H2O <=> Adenosine + Orthophosphate (R00183, EC 3.1.3.5). Catalysed by 5'/3'-nucleotidase: SPICUR_04880.
(4) Adenosine <=> Inosine. Adenosine + H2O <=> Inosine + Ammonia (R01560, EC 3.5.4.4). Catalysed by purine-nucleoside/S-methyl-5'-thioadenosine phosphorylase / adenosine deaminase: SPICUR_02040.
(5) Inosine <=> Hypoxanthine. Inosine + Orthophosphate <=> Hypoxanthine + alpha-D-Ribose 1-phosphate (R01863, EC 2.4.2.1). Catalysed by purine-nucleoside phosphorylase: SPICUR_08120; purine-nucleoside/S-methyl-5'-thioadenosine phosphorylase / adenosine deaminase: SPICUR_02040.
(6) Hypoxanthine <=> Xanthine. Reaction R01768 or R01769. No gene is listed for this step.
(7) Xanthine <=> Urate. Reaction R02103 or R02107. No gene is listed for this step.

Tyrosine biosynthesis, chorismate => HPP => tyrosine (module M00025, partly present):
(1) Chorismate <=> Prephenate (R01715, EC 5.4.99.5). Catalysed by chorismate mutase / prephenate dehydratase: SPICUR_03490.
(2) Prephenate <=> 3-(4-Hydroxyphenyl)pyruvate. Prephenate + NAD+ <=> 3-(4-Hydroxyphenyl)pyruvate + CO2 + NADH + H+ (R01728, EC 1.3.1.12). Catalysed by prephenate dehydrogenase: SPICUR_03495.
(3) 3-(4-Hydroxyphenyl)pyruvate <=> L-Tyrosine. L-Tyrosine + 2-Oxoglutarate <=> 3-(4-Hydroxyphenyl)pyruvate + L-Glutamate (R00734, EC 2.6.1.1, 2.6.1.9). Catalysed by aspartate aminotransferase: SPICUR_03615; histidinol-phosphate aminotransferase: SPICUR_06505.

GABA (gamma-Aminobutyrate) shunt (module M00027, partly present):
(1) L-Glutamate <=> 4-Aminobutanoate. Reaction R00261. No gene is listed for this step.
(2) 4-Aminobutanoate <=> Succinate semialdehyde. 4-Aminobutanoate + 2-Oxoglutarate <=> Succinate semialdehyde + L-Glutamate (R01648, EC 2.6.1.19). Catalysed by 4-aminobutyrate aminotransferase: SPICUR_02475.
(3) Succinate semialdehyde <=> Succinate. Succinate semialdehyde + NAD+ + H2O <=> Succinate + NADH + H+ (R00713, EC 1.2.1.16). Catalysed by succinate-semialdehyde dehydrogenase / glutarate-semialdehyde dehydrogenase: SPICUR_02485. Alternatively: Succinate semialdehyde + NADP+ + H2O <=> Succinate + NADPH + H+ (R00714, EC 1.2.1.16, 1.2.1.79). Catalysed by succinate-semialdehyde dehydrogenase / glutarate-semialdehyde dehydrogenase: SPICUR_02485.

C10-C20 isoprenoid biosynthesis, bacteria (module M00364, partly present):
(1) Dimethylallyl diphosphate + Isopentenyl diphosphate <=> Geranyl diphosphate. Dimethylallyl diphosphate + Isopentenyl diphosphate <=> Diphosphate + Geranyl diphosphate (R01658, EC 2.5.1.1). Catalysed by farnesyl diphosphate synthase: SPICUR_07310; geranylgeranyl diphosphate synthase, type II: SPICUR_05675.
(2) Geranyl diphosphate + Isopentenyl diphosphate <=> trans,trans-Farnesyl diphosphate. Geranyl diphosphate + Isopentenyl diphosphate <=> Diphosphate + trans,trans-Farnesyl diphosphate (R02003, EC 2.5.1.10). Catalysed by farnesyl diphosphate synthase: SPICUR_07310; geranylgeranyl diphosphate synthase, type II: SPICUR_05675.
(3) trans,trans-Farnesyl diphosphate + Isopentenyl diphosphate <=> Geranylgeranyl diphosphate. trans,trans-Farnesyl diphosphate + Isopentenyl diphosphate <=> Diphosphate + Geranylgeranyl diphosphate (R02061, EC 2.5.1.29). Catalysed by geranylgeranyl diphosphate synthase, type II: SPICUR_05675.

CMP-KDO biosynthesis, ribulose-5P => CMP-KDO (module M00063, partly present):
(1) D-Ribulose 5-phosphate <=> D-Arabinose 5-phosphate. D-Arabinose 5-phosphate <=> D-Ribulose 5-phosphate (R01530, EC 5.3.1.13). Catalysed by arabinose-5-phosphate isomerase: SPICUR_07780.
(2) D-Arabinose 5-phosphate <=> 3-Deoxy-D-manno-octulosonate 8-phosphate. 3-Deoxy-D-manno-octulosonate 8-phosphate + Orthophosphate <=> Phosphoenolpyruvate + D-Arabinose 5-phosphate + H2O (R03254, EC 2.5.1.55). Catalysed by 2-dehydro-3-deoxyphosphooctonate aldolase (KDO 8-P synthase): SPICUR_04915.
(3) 3-Deoxy-D-manno-octulosonate 8-phosphate <=> 3-Deoxy-D-manno-octulosonate. Reaction R03350. No gene is listed for this step.
(4) 3-Deoxy-D-manno-octulosonate <=> CMP-3-deoxy-D-manno-octulosonate. CTP + 3-Deoxy-D-manno-octulosonate <=> Diphosphate + CMP-3-deoxy-D-manno-octulosonate (R03351, EC 2.7.7.38). Catalysed by 3-deoxy-manno-octulosonate cytidylyltransferase (CMP-KDO synthetase): SPICUR_04650.

C1-unit interconversion, prokaryotes (module M00140, partly present):
(1) Tetrahydrofolate <=> 5,10-Methylenetetrahydrofolate. Reaction R00945 (SPICUR_02425), as in step 1 of module M00346.
(2) 5,10-Methylenetetrahydrofolate <=> 5,10-Methenyltetrahydrofolate. 5,10-Methylenetetrahydrofolate + NADP+ <=> 5,10-Methenyltetrahydrofolate + NADPH (R01220, EC 1.5.1.5). Catalysed by methylenetetrahydrofolate dehydrogenase (NADP+) / methenyltetrahydrofolate cyclohydrolase: SPICUR_02880.
(3) 5,10-Methenyltetrahydrofolate <=> 10-Formyltetrahydrofolate. 5,10-Methenyltetrahydrofolate + H2O <=> 10-Formyltetrahydrofolate + H+ (R01655, EC 3.5.4.9). Catalysed by methylenetetrahydrofolate dehydrogenase (NADP+) / methenyltetrahydrofolate cyclohydrolase: SPICUR_02880.
(4) 10-Formyltetrahydrofolate <=> Tetrahydrofolate. Reaction R00943. No gene is listed for this step.

Isoleucine biosynthesis, pyruvate => 2-oxobutanoate (module M00535, partly present):
(1) Pyruvate <=> (R)-2-Methylmalate. Reaction R07399. No gene is listed for this step.
(2) (R)-2-Methylmalate <=> 2-Methylmaleate. (R)-2-Methylmalate <=> 2-Methylmaleate + H2O (R03896, EC 4.2.1.35). Catalysed by 3-isopropylmalate/(R)-2-methylmalate dehydratase large subunit: SPICUR_07255; 3-isopropylmalate/(R)-2-methylmalate dehydratase small subunit: SPICUR_07250.
(3) 2-Methylmaleate <=> D-erythro-3-Methylmalate. 2-Methylmaleate + H2O <=> D-erythro-3-Methylmalate (R03898, EC 4.2.1.35). Catalysed by 3-isopropylmalate/(R)-2-methylmalate dehydratase large subunit: SPICUR_07255; 3-isopropylmalate/(R)-2-methylmalate dehydratase small subunit: SPICUR_07250.
(4) D-erythro-3-Methylmalate <=> 2-Oxobutanoate. 2-Oxobutanoate + CO2 + NADH + H+ <=> D-erythro-3-Methylmalate + NAD+ (R00994, EC 1.1.1.85). Catalysed by 3-isopropylmalate dehydrogenase: SPICUR_07245.

Hydroxyproline degradation, trans-4-hydroxy-L-proline => 2-oxoglutarate (module M00948, partly present):
(1) Hydroxyproline <=> cis-4-Hydroxy-D-proline (R03296, EC 5.1.1.8). Catalysed by 4-hydroxyproline epimerase: SPICUR_01000.
(2) cis-4-Hydroxy-D-proline <=> 1-Pyrroline-4-hydroxy-2-carboxylate. Reaction R11428. No gene is listed for this step.
(3) 1-Pyrroline-4-hydroxy-2-carboxylate <=> 2,5-Dioxopentanoate. 1-Pyrroline-4-hydroxy-2-carboxylate + H2O <=> 2,5-Dioxopentanoate + Ammonia (R02280, EC 3.5.4.22). Catalysed by 1-pyrroline-4-hydroxy-2-carboxylate deaminase: SPICUR_01005.
(4) 2,5-Dioxopentanoate <=> 2-Oxoglutarate. 2,5-Dioxopentanoate + NADP+ + H2O <=> 2-Oxoglutarate + NADPH + H+ (R00264, EC 1.2.1.26). Catalysed by 2,5-dioxopentanoate dehydrogenase: SPICUR_00990.

Thiamine biosynthesis, archaea, AIR (+ NAD+) => TMP/TPP (module M00896, partly present):
(1) Glycine + NAD+ <=> ADP-5-ethyl-4-methylthiazole-2-carboxylate. Reaction R12026. No gene is listed for this step.
(2) ADP-5-ethyl-4-methylthiazole-2-carboxylate <=> 2-(2-Carboxy-4-methylthiazol-5-yl)ethyl phosphate. Reaction R10711. No gene is listed for this step.
(3) New starting compound: Aminoimidazole ribotide <=> 4-Amino-2-methyl-5-(phosphooxymethyl)pyrimidine. Reaction R03472. No gene is listed for this step.
(4) 4-Amino-2-methyl-5-(phosphooxymethyl)pyrimidine <=> 4-Amino-5-hydroxymethyl-2-methylpyrimidine diphosphate. ATP + 4-Amino-2-methyl-5-(phosphooxymethyl)pyrimidine <=> ADP + 4-Amino-5-hydroxymethyl-2-methylpyrimidine diphosphate (R04509, EC 2.7.4.7). Catalysed by hydroxymethylpyrimidine/phosphomethylpyrimidine kinase: SPICUR_04760.
(5) 4-Amino-5-hydroxymethyl-2-methylpyrimidine diphosphate + 2-(2-Carboxy-4-methylthiazol-5-yl)ethyl phosphate <=> Thiamin monophosphate. 4-Amino-5-hydroxymethyl-2-methylpyrimidine diphosphate + 2-(2-Carboxy-4-methylthiazol-5-yl)ethyl phosphate <=> Thiamin monophosphate + Diphosphate + CO2 (R10712, EC 2.5.1.3). Catalysed by thiamine-phosphate pyrophosphorylase: SPICUR_08775.
(6) Thiamin monophosphate <=> Thiamin diphosphate. ATP + Thiamin monophosphate <=> ADP + Thiamin diphosphate (R00617, EC 2.7.4.16). Catalysed by thiamine-monophosphate kinase: SPICUR_02460.

Thiamine salvage pathway, HMP/HET => TMP (module M00899, partly present):
(1) 5-(2-Hydroxyethyl)-4-methylthiazole <=> 4-Methyl-5-(2-phosphooxyethyl)thiazole. Reaction R04448. No gene is listed for this step.
(2) New starting compound: 4-Amino-5-hydroxymethyl-2-methylpyrimidine <=> 4-Amino-2-methyl-5-(phosphooxymethyl)pyrimidine. ATP + 4-Amino-5-hydroxymethyl-2-methylpyrimidine <=> ADP + 4-Amino-2-methyl-5-(phosphooxymethyl)pyrimidine (R03471, EC 2.7.1.49). Catalysed by hydroxymethylpyrimidine/phosphomethylpyrimidine kinase: SPICUR_04760.
(3) 4-Amino-2-methyl-5-(phosphooxymethyl)pyrimidine <=> 4-Amino-5-hydroxymethyl-2-methylpyrimidine diphosphate. Reaction R04509 (SPICUR_04760), as in step 4 of module M00896.
(4) 4-Amino-5-hydroxymethyl-2-methylpyrimidine diphosphate + 4-Methyl-5-(2-phosphooxyethyl)thiazole <=> Thiamin monophosphate. 4-Amino-5-hydroxymethyl-2-methylpyrimidine diphosphate + 4-Methyl-5-(2-phosphooxyethyl)thiazole <=> Diphosphate + Thiamin monophosphate (R03223, EC 2.5.1.3). Catalysed by thiamine-phosphate pyrophosphorylase: SPICUR_08775.

Methionine degradation (module M00035, partly present):
(1) L-Methionine <=> S-Adenosyl-L-methionine. Orthophosphate + Diphosphate + S-Adenosyl-L-methionine <=> ATP + L-Methionine + H2O (R00177, EC 2.5.1.6). Catalysed by S-adenosylmethionine synthetase: SPICUR_01755.
(2) S-Adenosyl-L-methionine <=> S-Adenosyl-L-homocysteine. Reaction R04858. No gene is listed for this step.
(3) S-Adenosyl-L-homocysteine <=> L-Homocysteine. S-Adenosyl-L-homocysteine + H2O <=> Adenosine + L-Homocysteine (R00192, EC 3.13.2.1). Catalysed by adenosylhomocysteinase: SPICUR_01750.
(4) L-Serine + L-Homocysteine <=> L-Cystathionine. Reaction R01290. No gene is listed for this step.

Guanine ribonucleotide degradation, GMP => Urate (module M00959, partly present):
(1) GMP <=> Guanosine. GMP + H2O <=> Guanosine + Orthophosphate (R01227, EC 3.1.3.5). Catalysed by 5'/3'-nucleotidase: SPICUR_04880.
(2) Guanosine <=> Guanine. Guanosine + Orthophosphate <=> Guanine + alpha-D-Ribose 1-phosphate (R02147, EC 2.4.2.1). Catalysed by purine-nucleoside phosphorylase: SPICUR_08120; purine-nucleoside/S-methyl-5'-thioadenosine phosphorylase / adenosine deaminase: SPICUR_02040.
(3) Guanine <=> Xanthine. Reaction R01676. No gene is listed for this step.
(4) Xanthine <=> Urate. Reaction R02103 or R02107. No gene is listed for this step.

GDP-DDmanHep biosynthesis, sedoheptulose-7P => GDP-DDmanHep (module M01028, partly present):
(1) Sedoheptulose 7-phosphate <=> D-glycero-alpha-D-manno-Heptose 7-phosphate (R09769, EC 5.3.1.28). Catalysed by D-sedoheptulose 7-phosphate isomerase: SPICUR_07700.
(2) D-glycero-alpha-D-manno-Heptose 7-phosphate <=> D-glycero-alpha-D-manno-Heptose 1,7-bisphosphate. Reaction R09770. No gene is listed for this step.
(3) D-glycero-alpha-D-manno-Heptose 1,7-bisphosphate <=> D-glycero-alpha-D-manno-Heptose 1-phosphate. D-glycero-alpha-D-manno-Heptose 1,7-bisphosphate + H2O <=> D-glycero-alpha-D-manno-Heptose 1-phosphate + Orthophosphate (R09771, EC 3.1.3.83). Catalysed by D-glycero-D-manno-heptose 1,7-bisphosphate phosphatase: SPICUR_00030.
(4) D-glycero-alpha-D-manno-Heptose 1-phosphate <=> GDP-D-glycero-alpha-D-manno-heptose. Reaction R09772. No gene is listed for this step.

UDP-GalNAcA biosynthesis, UDP-GlcNAc => UDP-GalNAcA (module M01036, partly present):
(1) UDP-N-acetyl-alpha-D-glucosamine <=> UDP-N-acetyl-2-amino-2-deoxy-D-glucuronate. UDP-N-acetyl-alpha-D-glucosamine + 2 NAD+ + H2O <=> UDP-N-acetyl-2-amino-2-deoxy-D-glucuronate + 2 NADH + 2 H+ (R00421, EC 1.1.1.136). Catalysed by UDP-N-acetyl-D-glucosamine/UDP-N-acetyl-D-galactosamine dehydrogenase: SPICUR_09150.
(2) UDP-N-acetyl-2-amino-2-deoxy-D-glucuronate <=> UDP-N-acetyl-D-galactosaminuronic acid. Reaction R08706. No gene is listed for this step.
(3) From the substrate of step 1: UDP-N-acetyl-alpha-D-glucosamine <=> UDP-N-acetyl-D-galactosamine. Reaction R00418. No gene is listed for this step.
(4) UDP-N-acetyl-D-galactosamine <=> UDP-N-acetyl-D-galactosaminuronic acid. UDP-N-acetyl-D-galactosamine + 2 NAD+ + H2O <=> UDP-N-acetyl-D-galactosaminuronic acid + 2 NADH + 2 H+ (R06894, EC 1.1.1.-). Catalysed by UDP-N-acetyl-D-glucosamine/UDP-N-acetyl-D-galactosamine dehydrogenase: SPICUR_09150.

Zeaxanthin biosynthesis, lycopene => beta-carotene => zeaxanthin (module M01045, partly present):
(1) Lycopene <=> gamma-Carotene (R05341, EC 5.5.1.19). Catalysed by lycopene beta-cyclase: SPICUR_05690.
(2) gamma-Carotene <=> beta-Carotene (R03824, EC 5.5.1.19). Catalysed by lycopene beta-cyclase: SPICUR_05690.
(3) beta-Carotene => beta-Cryptoxanthin. Reaction R07558. No gene is listed for this step.
(4) beta-Cryptoxanthin => Zeaxanthin. Reaction R07559. No gene is listed for this step.

Further reactions:
  3-Oxohexanoyl-CoA <=> Butanoyl-CoA + Acetyl-CoA. Acetyl-CoA + Butanoyl-CoA <=> CoA + 3-Oxohexanoyl-CoA (R01177, EC 2.3.1.9). Catalysed by acetyl-CoA C-acetyltransferase: SPICUR_02235.
  Acetoacetyl-CoA <=> Acetyl-CoA. 2 Acetyl-CoA <=> CoA + Acetoacetyl-CoA (R00238, EC 2.3.1.9). Catalysed by acetyl-CoA C-acetyltransferase: SPICUR_02235.
  Acetoacetyl-CoA <=> (R)-3-Hydroxybutanoyl-CoA. (R)-3-Hydroxybutanoyl-CoA + NADP+ <=> Acetoacetyl-CoA + NADPH + H+ (R01977, EC 1.1.1.36). Catalysed by acetoacetyl-CoA reductase: SPICUR_02245, SPICUR_03995.
  2-Oxoglutarate <=> L-Glutamate. L-Glutamate + NADP+ + H2O <=> 2-Oxoglutarate + Ammonia + NADPH + H+ (R00248, EC 1.4.1.13). Catalysed by glutamate synthase (NADPH) large chain: SPICUR_01445; glutamate synthase (NADPH) small chain: SPICUR_01440.
  D-Erythrose 4-phosphate + Glycerone phosphate <=> Sedoheptulose 1,7-bisphosphate. Sedoheptulose 1,7-bisphosphate <=> Glycerone phosphate + D-Erythrose 4-phosphate (R01829, EC 4.1.2.13). Catalysed by fructose-bisphosphate aldolase, class I: SPICUR_04500.
  5'-Methylthioadenosine <=> S-Methyl-5-thio-D-ribose 1-phosphate. 5'-Methylthioadenosine + Orthophosphate <=> Adenine + S-Methyl-5-thio-D-ribose 1-phosphate (R01402, EC 2.4.2.28). Catalysed by purine-nucleoside/S-methyl-5'-thioadenosine phosphorylase / adenosine deaminase: SPICUR_02040.
  5-Oxopentanoate <=> Glutarate. 5-Oxopentanoate + NAD+ + H2O <=> Glutarate + NADH + H+ (R02401, EC 1.2.1.20). Catalysed by succinate-semialdehyde dehydrogenase / glutarate-semialdehyde dehydrogenase: SPICUR_02485.
  Delta1-Piperideine-2-carboxylate <=> L-Pipecolate. L-Pipecolate + NADP+ <=> Delta1-Piperideine-2-carboxylate + NADPH + H+ (R02203, EC 1.5.1.1). Catalysed by 1-piperideine-2-carboxylate/1-pyrroline-2-carboxylate reductase [NAD(P)H]: SPICUR_00995.
  2-Phosphoglycolate <=> Glycolate. 2-Phosphoglycolate + H2O <=> Glycolate + Orthophosphate (R01334, EC 3.1.3.18). Catalysed by phosphoglycolate phosphatase: SPICUR_01835.
  Glycolate + Oxygen <=> Glyoxylate + Hydrogen peroxide (R00475, EC 1.1.3.15). Catalysed by glycolate dehydrogenase FAD-linked subunit: SPICUR_06405; glycolate dehydrogenase FAD-binding subunit: SPICUR_06410; glycolate dehydrogenase iron-sulfur subunit: SPICUR_06415.
  Glycine <=> Ammonia. Glycine + Tetrahydrofolate + NAD+ <=> 5,10-Methylenetetrahydrofolate + Ammonia + CO2 + NADH + H+ (R01221, EC 1.4.1.27). Catalysed by dihydrolipoyl dehydrogenase: SPICUR_00205, SPICUR_00370; glycine cleavage system H protein: SPICUR_09260.
  1-Deoxy-D-xylulose 5-phosphate + Iminoglycine + Thiocarboxy-[sulfur-carrier protein] <=> 2-[(2R,5Z)-2-Carboxy-4-methylthiazol-5(2H)-ylidene]ethyl phosphate. 1-Deoxy-D-xylulose 5-phosphate + Iminoglycine + Thiocarboxy-[sulfur-carrier protein] <=> 2-[(2R,5Z)-2-Carboxy-4-methylthiazol-5(2H)-ylidene]ethyl phosphate + Sulfur-carrier protein + 2 H2O (R10247, EC 2.8.1.10). Catalysed by thiazole synthase: SPICUR_01070.
  Demethylmenaquinol <=> Menaquinol. Demethylmenaquinol + S-Adenosyl-L-methionine <=> Menaquinol + S-Adenosyl-L-homocysteine (R09736, EC 2.1.1.163). Catalysed by demethylmenaquinone methyltransferase / 2-methoxy-6-polyprenyl-1,4-benzoquinol methylase: SPICUR_00100.
  Cob(II)yrinate a,c diamide <=> Adenosyl cobyrinate a,c diamide. 2 ATP + 2 Cob(II)yrinate a,c diamide + [Reduced NADPH---hemoprotein reductase] <=> 2 Triphosphate + 2 Adenosyl cobyrinate a,c diamide + [Oxidized NADPH---hemoprotein reductase] (R12184, EC 2.5.1.17). Catalysed by cob(I)alamin adenosyltransferase: SPICUR_01110, SPICUR_08735.
  Coproporphyrin III <=> Fe-coproporphyrin III. Fe-coproporphyrin III + 2 H+ <=> Coproporphyrin III + Fe2+ (R11329, EC 4.99.1.9). Catalysed by protoporphyrin/coproporphyrin ferrochelatase: SPICUR_00730.
  L-Leucine <=> 4-Methyl-2-oxopentanoate. L-Leucine + 2-Oxoglutarate <=> 4-Methyl-2-oxopentanoate + L-Glutamate (R01090, EC 2.6.1.42). Catalysed by branched-chain amino acid aminotransferase: SPICUR_00565.
  Oxaloacetate <=> L-Aspartate. L-Aspartate + 2-Oxoglutarate <=> Oxaloacetate + L-Glutamate (R00355, EC 2.6.1.1). Catalysed by aspartate aminotransferase: SPICUR_03615.
  Anthraniloyl-CoA <=> 2-Methylquinolin-4-ol. Anthraniloyl-CoA + 2 Malonyl-CoA <=> 2-Methylquinolin-4-ol + 3 CO2 + 3 CoA (R12049, EC 2.3.1.-). Catalysed by acyl carrier protein: acpP (SPICUR_04590).
  Indoleglycerol phosphate <=> Indole. Indoleglycerol phosphate <=> Indole + D-Glyceraldehyde 3-phosphate (R02340, EC 4.2.1.20). Catalysed by tryptophan synthase alpha chain: SPICUR_07215; tryptophan synthase beta chain: SPICUR_07220; tryptophan synthase beta chain: SPICUR_06375.
  Acetyl phosphate <=> Acetyl-CoA. Acetyl-CoA + Orthophosphate <=> CoA + Acetyl phosphate (R00230, EC 2.3.1.8). Catalysed by phosphate acetyltransferase: SPICUR_05665.
  Acetate <=> Acetyl-CoA. ATP + Acetate + CoA <=> AMP + Diphosphate + Acetyl-CoA (R00235, EC 6.2.1.1). Catalysed by acetyl-CoA synthetase: SPICUR_03355.
  Thiamin monophosphate <=> Thiamine. Thiamin monophosphate + H2O <=> Thiamine + Orthophosphate (R02135, EC 3.1.3.1, 3.1.3.100). Catalysed by alkaline phosphatase: SPICUR_03755; ribosome biogenesis GTPase / thiamine phosphate phosphatase: SPICUR_06005.
  UDP-N-acetyl-alpha-D-glucosamine <=> UDP-2-acetamido-4-dehydro-2,6-dideoxyglucose. UDP-N-acetyl-alpha-D-glucosamine <=> UDP-2-acetamido-4-dehydro-2,6-dideoxyglucose + H2O (R10266, EC 4.2.1.135). Catalysed by UDP-N-acetylglucosamine 4,6-dehydratase: SPICUR_09120.
  L-Threonine <=> 2-Oxobutanoate. L-Threonine <=> 2-Oxobutanoate + Ammonia (R00996, EC 4.3.1.19). Catalysed by threonine dehydratase: SPICUR_09060.
  L-Serine <=> O-Acetyl-L-serine. L-Serine + Acetyl-CoA <=> O-Acetyl-L-serine + CoA (R00586, EC 2.3.1.30). Catalysed by serine O-acetyltransferase: SPICUR_03065.
  Ammonia <=> L-Glutamine. ATP + L-Glutamate + Ammonia <=> ADP + Orthophosphate + L-Glutamine (R00253, EC 6.3.1.2). Catalysed by glutamine synthetase: glnA (SPICUR_00045).
  (2R)-3-Sulfolactate <=> 3-Sulfopyruvate. (2R)-3-Sulfolactate + NAD+ <=> 3-Sulfopyruvate + NADH + H+ (R07136, EC 1.1.1.37). Catalysed by malate dehydrogenase: SPICUR_08155.
  3-Oxopropanoate <=> Acetyl-CoA. 3-Oxopropanoate + CoA + NAD+ <=> Acetyl-CoA + CO2 + NADH + H+ (R00705, EC 1.2.1.18, 1.2.1.27). Catalysed by malonate-semialdehyde dehydrogenase (acetylating) / methylmalonate-semialdehyde dehydrogenase: SPICUR_06600.
  3-Oxopropanoate <=> Acetyl-CoA. 3-Oxopropanoate + CoA + NADP+ <=> Acetyl-CoA + CO2 + NADPH + H+ (R00706, EC 1.2.1.18). Catalysed by malonate-semialdehyde dehydrogenase (acetylating) / methylmalonate-semialdehyde dehydrogenase: SPICUR_06600.
  L-Serine <=> Pyruvate. L-Serine <=> Pyruvate + Ammonia (R00220, EC 4.3.1.19). Catalysed by threonine dehydratase: SPICUR_09060.
  dTDP-glucose <=> dTDP-4-oxo-6-deoxy-D-glucose. dTDP-glucose <=> dTDP-4-oxo-6-deoxy-D-glucose + H2O (R06513, EC 4.2.1.46). Catalysed by dTDP-glucose 4,6-dehydratase: SPICUR_09100.
  CDP-4-dehydro-6-deoxy-D-glucose <=> CDP-4-dehydro-3,6-dideoxy-D-glucose. CDP-4-dehydro-3,6-dideoxy-D-glucose + NAD+ + H2O <=> CDP-4-dehydro-6-deoxy-D-glucose + NADH + H+ (R03391, EC 1.17.1.1). Catalysed by CDP-4-dehydro-6-deoxyglucose reductase, E3: SPICUR_01355.
  CDP-4-dehydro-6-deoxy-D-glucose <=> CDP-4-dehydro-3,6-dideoxy-D-glucose. CDP-4-dehydro-3,6-dideoxy-D-glucose + NADP+ + H2O <=> CDP-4-dehydro-6-deoxy-D-glucose + NADPH + H+ (R03392, EC 1.17.1.1). Catalysed by CDP-4-dehydro-6-deoxyglucose reductase, E3: SPICUR_01355.
  L-Histidine <=> Hercynine. L-Histidine + 3 S-Adenosyl-L-methionine + H+ <=> Hercynine + 3 S-Adenosyl-L-homocysteine (R01169, EC 2.1.1.44). Catalysed by L-histidine Nalpha-methyltransferase: SPICUR_01365.
  Decaprenol phosphate + UDP-N-acetyl-D-glucosamine <=> GlcNAc-pyrophosphoryldecaprenol. UDP-N-acetyl-D-glucosamine + Decaprenol phosphate <=> UMP + GlcNAc-pyrophosphoryldecaprenol (R12075, EC 2.7.8.35). Catalysed by UDP-GlcNAc:undecaprenyl-phosphate/decaprenyl-phosphate GlcNAc-1-phosphate transferase: SPICUR_09145.
  GDP-4-dehydro-6-deoxy-D-mannose <=> GDP-4-amino-4,6-dideoxy-alpha-D-mannose. GDP-4-amino-4,6-dideoxy-alpha-D-mannose + 2-Oxoglutarate <=> GDP-4-dehydro-6-deoxy-D-mannose + L-Glutamate (R10460, EC 2.6.1.102). Catalysed by perosamine synthetase: SPICUR_09175.
  1D-myo-Inositol 3-phosphate <=> myo-Inositol. 1D-myo-Inositol 3-phosphate + H2O <=> myo-Inositol + Orthophosphate (R01187, EC 3.1.3.25). Catalysed by myo-inositol-1(or 4)-monophosphatase: SPICUR_03055.
  N-Acetylputrescine <=> N4-Acetylaminobutanal. N-Acetylputrescine + H2O + Oxygen <=> N4-Acetylaminobutanal + Ammonia + Hydrogen peroxide (R04025, EC 1.4.3.4). Catalysed by monoamine oxidase: SPICUR_05910.
  gamma-Glutamyl-gamma-aminobutyraldehyde <=> 4-(L-gamma-Glutamylamino)butanoate. gamma-Glutamyl-gamma-aminobutyraldehyde + NAD+ + H2O <=> 4-(L-gamma-Glutamylamino)butanoate + NADH + H+ (R07417, EC 1.2.1.99). Catalysed by 4-(gamma-glutamylamino)butanal dehydrogenase: SPICUR_05865.
  gamma-Glutamyl-gamma-aminobutyraldehyde <=> 4-(L-gamma-Glutamylamino)butanoate. gamma-Glutamyl-gamma-aminobutyraldehyde + NADP+ + H2O <=> 4-(L-gamma-Glutamylamino)butanoate + NADPH + H+ (R07418, EC 1.2.1.99). Catalysed by 4-(gamma-glutamylamino)butanal dehydrogenase: SPICUR_05865.
  (S)-Malate <=> Pyruvate + CO2. (S)-Malate + NADP+ <=> Pyruvate + CO2 + NADPH + H+ (R00216, EC 1.1.1.40). Catalysed by malate dehydrogenase (oxaloacetate-decarboxylating)(NADP+): SPICUR_00185.
  Sulfate <=> Adenylyl sulfate. ATP + Sulfate <=> Diphosphate + Adenylyl sulfate (R00529, EC 2.7.7.4). Catalysed by sulfate adenylyltransferase: SPICUR_08140.
  Sulfite <=> Hydrogen sulfide. Hydrogen sulfide + 3 NADP+ + 3 H2O <=> Sulfite + 3 NADPH + 3 H+ (R00858, EC 1.8.1.2). Catalysed by sulfite reductase (NADPH) flavoprotein alpha-component: SPICUR_05365.
  Dihydrolipoylprotein <=> Lipoylprotein. Dihydrolipoylprotein + NAD+ <=> Lipoylprotein + NADH + H+ (R03815, EC 1.8.1.4). Catalysed by dihydrolipoyl dehydrogenase: SPICUR_00205, SPICUR_00370.
  1-Acyl-sn-glycerol 3-phosphate <=> Phosphatidate. Phosphatidate + CoA <=> 1-Acyl-sn-glycerol 3-phosphate + Acyl-CoA (R02241, EC 2.3.1.51). Catalysed by 1-acyl-sn-glycerol-3-phosphate acyltransferase: SPICUR_00025.
  (S)-1-Pyrroline-5-carboxylate <=> L-Proline. L-Proline + NAD+ <=> (S)-1-Pyrroline-5-carboxylate + NADH + H+ (R01248, EC 1.5.1.2). Catalysed by pyrroline-5-carboxylate reductase: SPICUR_01695.
  delta-Carotene <=> alpha-Carotene (R06962, EC 5.5.1.19). Catalysed by lycopene beta-cyclase: SPICUR_05690.
  Prephenate <=> Phenylpyruvate. Prephenate <=> Phenylpyruvate + H2O + CO2 (R01373, EC 4.2.1.51). Catalysed by chorismate mutase / prephenate dehydratase: SPICUR_03490.
  Phenylpyruvate <=> L-Phenylalanine. L-Phenylalanine + 2-Oxoglutarate <=> Phenylpyruvate + L-Glutamate (R00694, EC 2.6.1.1, 2.6.1.9). Catalysed by aspartate aminotransferase: SPICUR_03615; histidinol-phosphate aminotransferase: SPICUR_06505.
  L-Arogenate <=> L-Phenylalanine. L-Arogenate <=> L-Phenylalanine + H2O + CO2 (R00691, EC 4.2.1.51). Catalysed by chorismate mutase / prephenate dehydratase: SPICUR_03490.
  Betaine <=> N,N-Dimethylglycine. Betaine + L-Homocysteine <=> N,N-Dimethylglycine + L-Methionine (R02821, EC 2.1.1.5). Catalysed by betaine-homocysteine S-methyltransferase: SPICUR_03835.
  UDP-glucuronate <=> UDP-D-xylose. UDP-glucuronate <=> UDP-D-xylose + CO2 (R01384, EC 4.1.1.35). Catalysed by UDP-glucuronate decarboxylase: SPICUR_00605.
  Nitrite <=> Ammonia. Ammonia + 2 H2O + 6 Oxidized ferredoxin <=> Nitrite + 6 Reduced ferredoxin + 6 H+ (R00790, EC 1.7.7.1). Catalysed by ferredoxin-nitrite reductase: SPICUR_05360.
  D-Glucose 1-phosphate <=> D-Glucose 6-phosphate (R08639, EC 5.4.2.2). Catalysed by phosphomannomutase / phosphoglucomutase: SPICUR_01160.
  Thiosulfate <=> Tetrathionate. 2 Thiosulfate + 2 Ferricytochrome c <=> Tetrathionate + 2 Ferrocytochrome c (R00029, EC 1.8.2.2). Catalysed by thiosulfate dehydrogenase: SPICUR_08570.
  Hexadecanoic acid <=> Palmitoyl-CoA. ATP + Hexadecanoic acid + CoA <=> AMP + Palmitoyl-CoA + Diphosphate (R01280, EC 6.2.1.3). Catalysed by long-chain-fatty-acid---CoA ligase: SPICUR_08130.
  Ubiquinone + NADH + H+ => Ubiquinol + NAD+. Ubiquinone + NADH + H+ + 4 H+ <=> Ubiquinol + NAD+ + 4 H+ (R11945, EC 7.1.1.2). Catalysed by NADH-quinone oxidoreductase subunit A: SPICUR_03215; NADH-quinone oxidoreductase subunit B: SPICUR_03220; NADH-quinone oxidoreductase subunit C: SPICUR_03225; NADH-quinone oxidoreductase subunit D: SPICUR_03230; NADH-quinone oxidoreductase subunit E: SPICUR_03235; NADH-quinone oxidoreductase subunit F: SPICUR_03240; NADH-quinone oxidoreductase subunit G: SPICUR_03245; NADH-quinone oxidoreductase subunit H: SPICUR_03250; NADH-quinone oxidoreductase subunit I: SPICUR_03255; NADH-quinone oxidoreductase subunit J: SPICUR_03260; NADH-quinone oxidoreductase subunit K: SPICUR_03265; NADH-quinone oxidoreductase subunit L: SPICUR_03270; NADH-quinone oxidoreductase subunit M: SPICUR_03275; NADH-quinone oxidoreductase subunit N: SPICUR_03280.
  2-Oxoadipate <=> Glutaryl-CoA. 2-Oxoadipate + CoA + NAD+ <=> Glutaryl-CoA + CO2 + NADH + H+ (R01933, EC 1.2.1.-). Catalysed by dihydrolipoyl dehydrogenase: SPICUR_00205, SPICUR_00370; 2-oxoglutarate dehydrogenase E2 component (dihydrolipoamide succinyltransferase): SPICUR_00365.
  Malonyl-[acyl-carrier protein] + Hexadecanoyl-[acp] <=> 3-Oxostearoyl-[acp]. Hexadecanoyl-[acp] + Malonyl-[acyl-carrier protein] <=> 3-Oxostearoyl-[acp] + Acyl-carrier protein + CO2 (R07762, EC 2.3.1.179, 2.3.1.41). Catalysed by 3-oxoacyl-[acyl-carrier-protein] synthase I: SPICUR_04470; 3-oxoacyl-[acyl-carrier-protein] synthase II: SPICUR_04585.
  3-Oxostearoyl-[acp] <=> (3R)-3-Hydroxyoctadecanoyl-[acyl-carrier protein]. 3-Oxostearoyl-[acp] + NADPH + H+ <=> (3R)-3-Hydroxyoctadecanoyl-[acyl-carrier protein] + NADP+ (R07763, EC 1.1.1.100). Catalysed by 3-oxoacyl-[acyl-carrier protein] reductase: SPICUR_03705, SPICUR_04595, SPICUR_05170.
  (3R)-3-Hydroxyoctadecanoyl-[acyl-carrier protein] <=> (2E)-Octadecenoyl-[acp]. (3R)-3-Hydroxyoctadecanoyl-[acyl-carrier protein] <=> (2E)-Octadecenoyl-[acp] + H2O (R07764, EC 2.3.1.-, 4.2.1.-). Catalysed by 3-hydroxyacyl-[acyl-carrier-protein] dehydratase: SPICUR_04955.
  (2E)-Octadecenoyl-[acp] <=> Octadecanoyl-[acyl-carrier protein]. (2E)-Octadecenoyl-[acp] + NADH + H+ <=> Octadecanoyl-[acyl-carrier protein] + NAD+ (R07765, EC 1.3.1.9). Catalysed by enoyl-[acyl-carrier protein] reductase I: SPICUR_02975, SPICUR_05660.
  Retinol <=> Retinal. Retinol + NAD+ <=> Retinal + NADH + H+ (R02124, EC 1.1.1.1). Catalysed by S-(hydroxymethyl)glutathione dehydrogenase / alcohol dehydrogenase: SPICUR_00845.
  CoA <=> Acyl-carrier protein. CoA + Apo-[acyl-carrier protein] <=> Adenosine 3',5'-bisphosphate + Acyl-carrier protein (R01625, EC 2.7.8.7). Catalysed by holo-[acyl-carrier protein] synthase: SPICUR_06175.
  Pantetheine 4'-phosphate <=> Dephospho-CoA. Dephospho-CoA + H2O <=> Pantetheine 4'-phosphate + AMP (R03036, EC 3.6.1.9). Catalysed by nucleoside triphosphate diphosphatase: SPICUR_04735.
